Polycyclic aromatic hydrocarbon degradation in Bifidobacterium adolescentis (strain ATCC 15703 / DSM 20083 / NCTC 11814 / E194a)
Subsystem of Path2Models BMID000000141981, a genome-scale metabolic model of Bifidobacterium adolescentis (strain ATCC 15703 / DSM 20083 / NCTC 11814 / E194a). It holds 4 reactions and 2 genes.
The model assigns no subsystems; reactions are grouped by the KEGG pathway of their KEGG reaction, so a group may be only a fragment of its pathway. Arrows are two-way because the pipeline did not curate directions.

reaction | equation | compartment | EC | gene rule | PMID
R05657 | 1-phenanthrol + CH3-R <=> L-argininium(1+) + 1-methoxyphenanthrene | intracellular | 2.1.1.- | BAD_RS03820 [BAD_0717] or BAD_RS05610 [BAD_1055] | -
R09180 | CH3-R + 1-Hydroxy-6-methoxypyrene <=> 1,6-Dimethoxypyrene + L-argininium(1+) | intracellular | 2.1.1.- | BAD_RS03820 [BAD_0717] or BAD_RS05610 [BAD_1055] | -
R09177 | H(+) + S-adenosyl-L-homocysteine + 1-Methoxypyrene <=> S-adenosyl-L-methionine + 1-Hydroxypyrene | intracellular | 2.1.1.- | BAD_RS03820 [BAD_0717] or BAD_RS05610 [BAD_1055] | -
Protocatechuate:oxygen 3,4-oxidoreductase (decyclizing) | 2 H(+) + 3-carboxy-cis,cis-muconate(3-) <=> 3,4-dihydroxybenzoate + dioxygen | intracellular | 1.13.11.3 | - | -